One subsystem of AGORA2 Eubacterium yurii ATCC 43714, a genome-scale metabolic model of Eubacterium yurii ATCC 43714, version 2.01: 3 reactions and 3 genes.

1. D-Fructose 1-Phosphate D-Glyceraldehyde-3-Phosphate-Lyase, EC 4.1.2.13
   D-Fructose 1-phosphate ⇌ Dihydroxyacetone phosphate + D-Glyceraldehyde  (cytosol)
   Genes: B5X63_RS07620

2. GDP-D-Mannose Dehydratase, EC 4.2.1.47
   GDP-alpha-D-mannose(2-) → GDP-4-dehydro-6-deoxy-alpha-D-mannose(2-) + H2O  (cytosol)
   Genes: B5X63_RS00390

3. Hexokinase (D-Fructose:ATP), EC 2.7.1.1, 2.7.1.4
   ATP + D-Fructose → ADP + D-Fructose 6-phosphate + H+  (cytosol)
   Genes: B5X63_RS01650

Subsystem: Fructose and mannose metabolism